A KEGG organism pathway
Organism: Helicobacter pylori oki154 (Prokaryotes > Bacteria > Campylobacterota > Helicobacter)
Projected from a reference pathway through KEGG orthologs, so not all of it need apply to this organism.

Reaction sequence 1
1. H. pylori KDO2-lipid A => 1-Dephospho-KDO2-lipid A. H. pylori KDO2-lipid A + H2O <=> 1-Dephospho-KDO2-lipid A + Orthophosphate (R12201, EC 3.1.3.-). Catalysed by lipid A 1-phosphatase: HPOKI154_07930.
2. 1-Dephospho-KDO2-lipid A => 1-PEtN-KDO2-lipid A. Phosphatidylethanolamine + 1-Dephospho-KDO2-lipid A <=> Diacylglycerol + 1-PEtN-KDO2-lipid A (R12202, EC 2.7.8.43). Catalysed by lipid A ethanolaminephosphotransferase: HPOKI154_07925.
3. 1-PEtN-KDO2-lipid A => 1-PEtN-KDO-lipid A. 1-PEtN-KDO2-lipid A + H2O <=> 1-PEtN-KDO-lipid A + 3-Deoxy-D-manno-octulosonate (R12219, EC 3.2.1.144). Catalysed by 3-deoxy-D-manno-octulosonic acid-hydrolase: HPOKI154_02970; 3-deoxy-D-manno-octulosonic acid-hydrolase: HPOKI154_02975.
4. 1-PEtN-KDO-lipid A => 4'-Dephosphorylated 1-PEtN-KDO-lipid A. 1-PEtN-KDO-lipid A + H2O <=> 4'-Dephosphorylated 1-PEtN-KDO-lipid A + Orthophosphate (R12203, EC 3.1.3.-). Catalysed by lipid A 4'-phosphatase: HPOKI154_00055.
5. 4'-Dephosphorylated 1-PEtN-KDO-lipid A => H. pylori KDO-lipid A. 4'-Dephosphorylated 1-PEtN-KDO-lipid A + H2O <=> H. pylori KDO-lipid A + (R)-3-(Tetradecanoyloxy)hexadecanoic acid (R12204, EC 3.1.1.-). Catalysed by lipid A 3-O-deacylase: HPOKI154_03535.

Reaction sequence 2 (genes listed for only part of it)
1. UDP-N-acetyl-alpha-D-glucosamine => UDP-3-O-(3-hydroxytetradecanoyl)-N-acetylglucosamine. (3R)-3-Hydroxytetradecanoyl-[acyl-carrier protein] + UDP-N-acetyl-alpha-D-glucosamine <=> Acyl-carrier protein + UDP-3-O-(3-hydroxytetradecanoyl)-N-acetylglucosamine (R04567, EC 2.3.1.129). Catalysed by UDP-N-acetylglucosamine acyltransferase: HPOKI154_06930.
2. UDP-3-O-(3-hydroxytetradecanoyl)-N-acetylglucosamine => UDP-3-O-(3-hydroxytetradecanoyl)-D-glucosamine. UDP-3-O-(3-hydroxytetradecanoyl)-N-acetylglucosamine + H2O <=> UDP-3-O-(3-hydroxytetradecanoyl)-D-glucosamine + Acetate (R04587, EC 3.5.1.108). Catalysed by UDP-3-O-[3-hydroxymyristoyl] N-acetylglucosamine deacetylase: HPOKI154_02090.
3. UDP-3-O-(3-hydroxytetradecanoyl)-D-glucosamine => UDP-2,3-bis(3-hydroxytetradecanoyl)glucosamine. UDP-3-O-(3-hydroxytetradecanoyl)-D-glucosamine + (3R)-3-Hydroxytetradecanoyl-[acyl-carrier protein] <=> UDP-2,3-bis(3-hydroxytetradecanoyl)glucosamine + Acyl-carrier protein (R04550, EC 2.3.1.191). Catalysed by UDP-3-O-[3-hydroxymyristoyl] glucosamine N-acyltransferase: HPOKI154_01055.
4. UDP-2,3-bis(3-hydroxytetradecanoyl)glucosamine => Lipid X. UDP-2,3-bis(3-hydroxytetradecanoyl)glucosamine + H2O <=> UMP + Lipid X (R04549, EC 3.6.1.54). Catalysed by UDP-2,3-diacylglucosamine hydrolase: HPOKI154_05265.
5. UDP-2,3-bis(3-hydroxytetradecanoyl)glucosamine + Lipid X => Lipid A disaccharide. UDP-2,3-bis(3-hydroxytetradecanoyl)glucosamine + Lipid X <=> UDP + Lipid A disaccharide (R04606, EC 2.4.1.182). Catalysed by lipid-A-disaccharide synthase: HPOKI154_04420.
6. Lipid A disaccharide => 2,3,2'3'-Tetrakis(3-hydroxytetradecanoyl)-D-glucosaminyl-1,6-beta-D-glucosamine 1,4'-bisphosphate. ATP + Lipid A disaccharide <=> ADP + 2,3,2'3'-Tetrakis(3-hydroxytetradecanoyl)-D-glucosaminyl-1,6-beta-D-glucosamine 1,4'-bisphosphate (R04657, EC 2.7.1.130). Catalysed by tetraacyldisaccharide 4'-kinase: HPOKI154_01770.
7. 2,3,2'3'-Tetrakis(3-hydroxytetradecanoyl)-D-glucosaminyl-1,6-beta-D-glucosamine 1,4'-bisphosphate => 3-Deoxy-D-manno-octulosonyl-lipid IV(A). 2,3,2'3'-Tetrakis(3-hydroxytetradecanoyl)-D-glucosaminyl-1,6-beta-D-glucosamine 1,4'-bisphosphate + CMP-3-deoxy-D-manno-octulosonate <=> 3-Deoxy-D-manno-octulosonyl-lipid IV(A) + CMP (R04658, EC 2.4.99.12). Catalysed by 3-deoxy-D-manno-octulosonic-acid transferase: HPOKI154_04880.
8. 3-Deoxy-D-manno-octulosonyl-lipid IV(A) => KDO2-lipid IVA. 3-Deoxy-D-manno-octulosonyl-lipid IV(A) + CMP-3-deoxy-D-manno-octulosonate <=> KDO2-lipid IVA + CMP (R05074, EC 2.4.99.13). Catalysed by 3-deoxy-D-manno-octulosonic-acid transferase: HPOKI154_04880.
9. KDO2-lipid IVA => Lauroyl-KDO2-lipid IV(A). Dodecanoyl-[acyl-carrier protein] + KDO2-lipid IVA <=> Lauroyl-KDO2-lipid IV(A) + Acyl-carrier protein (R05146, EC 2.3.1.241). Catalysed by Kdo2-lipid IVA lauroyltransferase/acyltransferase: HPOKI154_01525.
10. Lauroyl-KDO2-lipid IV(A) => KDO2-lipid A. Reaction R05075. No gene is listed for this step.

Further reactions
* KDO2-lipid A => KDO2-lipid A 1-(2-aminoethyl diphosphate). Phosphatidylethanolamine + KDO2-lipid A <=> Diacylglycerol + KDO2-lipid A 1-(2-aminoethyl diphosphate) (R11555, EC 2.7.8.43). Catalysed by lipid A ethanolaminephosphotransferase: HPOKI154_07925.
* KDO2-lipid A 1-(2-aminoethyl diphosphate) => KDO2-lipid A 1,4'-bis(2-aminoethyl diphosphate). Phosphatidylethanolamine + KDO2-lipid A 1-(2-aminoethyl diphosphate) <=> Diacylglycerol + KDO2-lipid A 1,4'-bis(2-aminoethyl diphosphate) (R11557, EC 2.7.8.43). Catalysed by lipid A ethanolaminephosphotransferase: HPOKI154_07925.
* KDO2-lipid A => 3'-O-Deacylated KDO2-lipid A. KDO2-lipid A + H2O <=> 3'-O-Deacylated KDO2-lipid A + (R)-3-(Tetradecanoyloxy)tetradecanoic acid (R12196, EC 3.1.1.-). Catalysed by lipid A 3-O-deacylase: HPOKI154_03535.
* D-Arabinose 5-phosphate => 3-Deoxy-D-manno-octulosonate 8-phosphate. 3-Deoxy-D-manno-octulosonate 8-phosphate + Orthophosphate <=> Phosphoenolpyruvate + D-Arabinose 5-phosphate + H2O (R03254, EC 2.5.1.55). Catalysed by 2-dehydro-3-deoxyphosphooctonate aldolase (KDO 8-P synthase): HPOKI154_08045.
* 3-Deoxy-D-manno-octulosonate 8-phosphate => 3-Deoxy-D-manno-octulosonate. 3-Deoxy-D-manno-octulosonate 8-phosphate + H2O <=> 3-Deoxy-D-manno-octulosonate + Orthophosphate (R03350, EC 3.1.3.45). Catalysed by 3-deoxy-D-manno-octulosonate 8-phosphate phosphatase (KDO 8-P phosphatase): HPOKI154_00100.
* 3-Deoxy-D-manno-octulosonate => CMP-3-deoxy-D-manno-octulosonate. CTP + 3-Deoxy-D-manno-octulosonate <=> Diphosphate + CMP-3-deoxy-D-manno-octulosonate (R03351, EC 2.7.7.38). Catalysed by 3-deoxy-manno-octulosonate cytidylyltransferase (CMP-KDO synthetase): HPOKI154_01265.
* Sedoheptulose 7-phosphate <=> D-glycero-beta-D-manno-Heptose 7-phosphate (R05645, EC 5.3.1.28). Catalysed by D-sedoheptulose 7-phosphate isomerase: HPOKI154_04370.
* D-glycero-beta-D-manno-Heptose 7-phosphate => D-glycero-beta-D-manno-Heptose 1,7-bisphosphate. ATP + D-glycero-beta-D-manno-Heptose 7-phosphate <=> ADP + D-glycero-beta-D-manno-Heptose 1,7-bisphosphate (R05646, EC 2.7.1.167). Catalysed by D-beta-D-heptose 7-phosphate kinase / D-beta-D-heptose 1-phosphate adenosyltransferase: HPOKI154_04375.
* D-glycero-beta-D-manno-Heptose 1,7-bisphosphate => D-glycero-beta-D-manno-Heptose 1-phosphate. D-glycero-beta-D-manno-Heptose 1,7-bisphosphate + H2O <=> D-glycero-beta-D-manno-Heptose 1-phosphate + Orthophosphate (R05647, EC 3.1.3.82). Catalysed by D-glycero-D-manno-heptose 1,7-bisphosphate phosphatase: HPOKI154_04385.
* D-glycero-beta-D-manno-Heptose 1-phosphate => ADP-D-glycero-beta-D-manno-heptose. ATP + D-glycero-beta-D-manno-Heptose 1-phosphate <=> Diphosphate + ADP-D-glycero-beta-D-manno-heptose (R05644, EC 2.7.7.70). Catalysed by D-beta-D-heptose 7-phosphate kinase / D-beta-D-heptose 1-phosphate adenosyltransferase: HPOKI154_04375.
* ADP-D-glycero-beta-D-manno-heptose <=> ADP-L-glycero-beta-D-manno-heptose (R05176, EC 5.1.3.20). Catalysed by ADP-L-glycero-D-manno-heptose 6-epimerase: HPOKI154_04380.
* Sedoheptulose 7-phosphate <=> D-glycero-alpha-D-manno-Heptose 7-phosphate (R09769, EC 5.3.1.28). Catalysed by D-sedoheptulose 7-phosphate isomerase: HPOKI154_04370.
* D-glycero-alpha-D-manno-Heptose 1,7-bisphosphate => D-glycero-alpha-D-manno-Heptose 1-phosphate. D-glycero-alpha-D-manno-Heptose 1,7-bisphosphate + H2O <=> D-glycero-alpha-D-manno-Heptose 1-phosphate + Orthophosphate (R09771, EC 3.1.3.83). Catalysed by D-glycero-D-manno-heptose 1,7-bisphosphate phosphatase: HPOKI154_04385.
* Octadecanoyl-[acyl-carrier protein] + H. pylori KDO2-lipid IVA <=> Stearoyl-KDO2-lipid IVA + Acyl-carrier protein (R12193, EC 2.3.1.-). Catalysed by Kdo2-lipid IVA lauroyltransferase/acyltransferase: HPOKI154_01525.
* Stearoyl-KDO2-lipid IVA => H. pylori KDO2-lipid A. Tetradecanoyl-[acp] + Stearoyl-KDO2-lipid IVA <=> H. pylori KDO2-lipid A + Acyl-carrier protein (R12194, EC 2.3.1.-). Catalysed by Kdo2-lipid IVA 3' secondary acyltransferase: HPOKI154_01475.
* D-Arabinose 5-phosphate <=> D-Ribulose 5-phosphate (R01530, EC 5.3.1.13). Catalysed by arabinose-5-phosphate isomerase: HPOKI154_07115.
* 3-Deoxy-D-manno-octulosonyl-lipid IV(A) + CMP-3-deoxy-D-manno-octulosonate <=> Di[3-deoxy-D-manno-octulosonyl]-lipid IV(A) + CMP (R06285, EC 2.4.99.13). Catalysed by 3-deoxy-D-manno-octulosonic-acid transferase: HPOKI154_04880.

Other genes on the map
* HPOKI154_01520: glycosyl transferase family 1 [K02841; EC 2.4.99.23]
* HPOKI154_05970: ADP-heptose--LPS heptosyltransferase [K02843; EC 2.4.99.24]
* HPOKI154_00875: lipopolysaccharide 1,2-glucosyltransferase [K03279; EC 2.4.1.58]
* HPOKI154_07050: lipopolysaccharide 1,2-glucosyltransferase [K03279; EC 2.4.1.58]
* HPOKI154_02150: polymerase [K02847; EC 2.4.99.26]

The pathway described above: Lipopolysaccharide biosynthesis - Helicobacter pylori oki154
KEGG pathway hpye00540
Class: Metabolism > Glycan biosynthesis and metabolism

Modules complete in this genome
* KDO2-lipid A biosynthesis, Raetz pathway, non-LpxL-LpxM type (M00866)
* KDO2-lipid A modification pathway (M00867)
